2702.456 (emmamglass/bacterialvaginosis_interactions): Fatty acid biosynthesis
Organism: Gardnerella vaginalis
33 reactions and 6 genes.
The model file names no subsystems; reactions are grouped by the subsystem or pathway that their identifiers have in BiGG, VMH, KEGG or MetaCyc, so a group may be only a fragment of its pathway.
Identifiers like gva:HMPREF0424_0949 are KEGG genes, often of other species, which seem to stand in for this genome's matching genes.

- Palmitate + ATP + CoA -> Palmitoyl-CoA + PPi + AMP + H+ in the cytosol. Acyl-Coenzyme A Ligase (EC 6.2.1.3), encoded by gva:HMPREF0424_0949 or gva:HMPREF0424_0812 or gvg:HMPREF0421_20952.
- ATP + Acetyl-CoA + H2CO3 -> Malonyl-CoA + ADP + Phosphate + H+ in the cytosol. ACCOACr (EC 6.4.1.2), encoded by gva:HMPREF0424_1199.
- H+ + Malonyl-CoA + ACP <-> CoA + Malonyl-acyl-carrierprotein- in the cytosol. FabD (EC 2.3.1.39, 2.3.1.85, 2.3.1.86), encoded by gva:HMPREF0424_1197.
- Malonyl-acyl-carrierprotein- + Myristoyl-ACP <-> 3-oxohexadecanoyl-acp + ACP + CO2 in the cytosol. 3-oxoacyl-[acyl-carrier-protein] synthase (EC 2.3.1.179, 2.3.1.180, 2.3.1.41), encoded by gva:HMPREF0424_1197.
- R-3-hydroxypalmitoyl-acyl-carrierprotein- + NADP + 2 H+ <-> NADPH + 3-oxohexadecanoyl-acp in the cytosol. (3R)-3-Hydroxypalmitoyl-[acyl-carrier-protein]:NADP+ oxidoreductase (EC 1.1.1.100, 2.3.1.85, 2.3.1.86), encoded by gva:HMPREF0424_1197.
- Acetyl-ACP + Malonyl-acyl-carrierprotein- <-> Acetoacetyl-ACP + CO2 + ACP in the cytosol. Acetoacetyl-[Acyl-Carrier Protein] Synthase (EC 2.3.1.179, 2.3.1.180, 2.3.1.41), encoded by gva:HMPREF0424_1197.
- (R)-3-Hydroxybutanoyl-[acyl-carrier protein] + NADP <-> NADPH + Acetoacetyl-ACP in the cytosol. (3R)-3-Hydroxybutanoyl-[acyl-carrier protein]:NADP+ oxidoreductase (EC 1.1.1.100, 2.3.1.85, 2.3.1.86), encoded by gva:HMPREF0424_1197.
- H+ + hexadecanoyl-acp + Malonyl-acyl-carrierprotein- <-> 3-Oxostearoyl-[acp] + CO2 + ACP in the cytosol. 3-Oxoacyl-[Acyl-Carrier-Protein] Synthase Homolog (EC 2.3.1.-, 2.3.1.179, 2.3.1.41), encoded by gva:HMPREF0424_1197.
- Dodecanoyl-ACP + Malonyl-acyl-carrierprotein- <-> CO2 + 3-oxotetradecanoyl-acp + ACP in the cytosol. Beta-Ketoacyl-Acp Synthetase (EC 2.3.1.179, 2.3.1.180, 2.3.1.41), encoded by gva:HMPREF0424_1197.
- HMA + NADP <-> 3-oxotetradecanoyl-acp + NADPH in the cytosol. 3-Oxo-Meristoyl-[Acyl-Carrier Protein] Reductase (EC 1.1.1.100, 2.3.1.85, 2.3.1.86), encoded by gva:HMPREF0424_1197.
- Decanoyl-ACP + Malonyl-acyl-carrierprotein- <-> CO2 + 3-oxododecanoyl-acp + ACP in the cytosol. 3-oxo-dodecanoyl-[acyl-carrier protein] synthase (EC 2.3.1.179, 2.3.1.180, 2.3.1.41), encoded by gva:HMPREF0424_1197.
- D-3-Hydroxydodecanoyl-[acp] + NADP <-> 3-oxododecanoyl-acp + NADPH in the cytosol. 3-Oxo-Dodecanoyl-[Acyl-Carrier Protein] Reductase (EC 1.1.1.100, 2.3.1.85, 2.3.1.86), encoded by gva:HMPREF0424_1197.
- Octanoyl-ACP + Malonyl-acyl-carrierprotein- <-> 3-oxodecanoyl-acp + CO2 + ACP in the cytosol. 3-oxo-decanoyl-[acyl-carrier protein] synthase (EC 2.3.1.179, 2.3.1.180, 2.3.1.41), encoded by gva:HMPREF0424_1197.
- (R)-3-Hydroxydecanoyl-[acyl-carrier protein] + NADP <-> NADPH + H+ + 3-oxodecanoyl-acp in the cytosol. (3R)-3-Hydroxydecanoyl-[acyl-carrier-protein]:NADP+ oxidoreductase (EC 1.1.1.100, 2.3.1.85, 2.3.1.86), encoded by gva:HMPREF0424_1197.
- Acetyl-CoA + ACP <-> CoA + Acetyl-ACP in the cytosol. 3-oxoacyl-[acyl-carrier-protein] synthase III, beta-ketoacyl-ACP synthase III / 3-ketoacyl-acyl carrier protein synthase III (KAS III) (EC 2.3.1.179, 2.3.1.180, 2.3.1.38), encoded by gva:HMPREF0424_1197.
- Butyryl-ACP + Malonyl-acyl-carrierprotein- <-> 3-Oxohexanoyl-[acp] + CO2 + ACP in the cytosol. 3-oxo-hexanoyl-[acyl-carrier protein] synthase (EC 2.3.1.179, 2.3.1.180, 2.3.1.41), encoded by gva:HMPREF0424_1197.
- NADP + D-3-Hydroxyhexanoyl-[acp] <-> NADPH + 3-Oxohexanoyl-[acp] in the cytosol. 3-Hydroxyhexanoyl-[Acyl-Carrier Protein] Reductase (EC 1.1.1.100, 2.3.1.85, 2.3.1.86), encoded by gva:HMPREF0424_1197.
- H+ + Hexanoyl-ACP + Malonyl-acyl-carrierprotein- <-> CO2 + 3-oxooctanoyl-acp + ACP in the cytosol. 3-oxo-octanoyl-[acyl-carrier protein] synthase (EC 2.3.1.179, 2.3.1.180, 2.3.1.41), encoded by gva:HMPREF0424_1197.
- (R)-3-Hydroxyoctanoyl-[acyl-carrier protein] + NADP <-> 3-oxooctanoyl-acp + NADPH + H+ in the cytosol. (3R)-3-Hydroxyoctanoyl-[acyl-carrier-protein]:NADP+ oxidoreductase (EC 1.1.1.100, 2.3.1.85, 2.3.1.86), encoded by gva:HMPREF0424_1197.
- Butyryl-ACP + NAD <-> But-2-enoyl-[acyl-carrier protein] + NADH + 2 H+ in the cytosol. 2enoyl-acp reductase (c4:0) (EC 1.3.1.9, 2.3.1.86), encoded by sgy:Sgly_3035 or gva:HMPREF0424_1197.
- (R)-3-Hydroxybutanoyl-[acyl-carrier protein] <-> H2O + But-2-enoyl-[acyl-carrier protein] in the cytosol. Crotonoyl-[Acyl-Carrier-Protein] Hydratase (EC 4.2.1.58), encoded by gva:HMPREF0424_1197.
- Myristoyl-ACP + NAD <-> (2E)-Tetradecenoyl-[acp] + NADH + 2 H+ in the cytosol. C-acyltransferase(decarboxylating, oxoacyl- and enoyl-reducing) (EC 1.3.1.9, 2.3.1.86), encoded by sgy:Sgly_3035 or gva:HMPREF0424_1197.
- HMA <-> H2O + (2E)-Tetradecenoyl-[acp] in the cytosol. Fatty-Acid Synthase (EC 2.3.1.85, 2.3.1.86, 4.2.1.59), encoded by gva:HMPREF0424_1197.
- Dodecanoyl-ACP + NAD <-> (2E)-Dodecenoyl-[acp] + NADH + 2 H+ in the cytosol. Trans Dodec-2-Enoyl-[Acp] Reductase (EC 1.3.1.9, 2.3.1.86), encoded by sgy:Sgly_3035 or gva:HMPREF0424_1197.
- D-3-Hydroxydodecanoyl-[acp] <-> H2O + (2E)-Dodecenoyl-[acp] in the cytosol. Fatty-Acid Synthase (EC 2.3.1.85, 2.3.1.86, 4.2.1.58), encoded by gva:HMPREF0424_1197.
- hexadecanoyl-acp + NAD <-> (2E)-Hexadecenoyl-[acp] + NADH + H+ in the cytosol. 2enoyl-acp reductase (c16:0) (EC 1.3.1.9, 2.3.1.86), encoded by sgy:Sgly_3035 or gva:HMPREF0424_1197.
- 2 H+ + R-3-hydroxypalmitoyl-acyl-carrierprotein- <-> H2O + (2E)-Hexadecenoyl-[acp] in the cytosol. Fatty-Acid Synthase (EC 2.3.1.85, 2.3.1.86, 4.2.1.61), encoded by gva:HMPREF0424_1197.
- Octanoyl-ACP + NAD <-> (2E)-Octenoyl-[acp] + NADH + H+ in the cytosol. Trans Oct-2-Enoyl-[Acp] Reductase (EC 1.3.1.9, 2.3.1.86), encoded by sgy:Sgly_3035 or gva:HMPREF0424_1197.
- (R)-3-Hydroxyoctanoyl-[acyl-carrier protein] <-> H2O + (2E)-Octenoyl-[acp] in the cytosol. Fatty-Acid Synthase (EC 2.3.1.85, 2.3.1.86, 4.2.1.58), encoded by gva:HMPREF0424_1197.
- Decanoyl-ACP + NAD <-> (2E)-Decenoyl-[acp] + NADH + 2 H+ in the cytosol. 2enoyl-acp reductase (c10:0) (EC 1.3.1.9, 2.3.1.86), encoded by sgy:Sgly_3035 or gva:HMPREF0424_1197.
- (R)-3-Hydroxydecanoyl-[acyl-carrier protein] <-> H2O + H+ + (2E)-Decenoyl-[acp] in the cytosol. Fatty-Acid Synthase (EC 2.3.1.85, 2.3.1.86, 4.2.1.58), encoded by gva:HMPREF0424_1197.
- Hexanoyl-ACP + NAD <-> (2E)-Hexenoyl-[acp] + NADH + H+ in the cytosol. Trans Hex-2-Enoyl-[Acp]-Reductase (EC 1.3.1.9, 2.3.1.86), encoded by sgy:Sgly_3035 or gva:HMPREF0424_1197.
- D-3-Hydroxyhexanoyl-[acp] <-> H2O + (2E)-Hexenoyl-[acp] in the cytosol. Fatty-Acid Synthase (EC 2.3.1.85, 2.3.1.86, 4.2.1.58), encoded by gva:HMPREF0424_1197.